One subsystem of Path2Models BMID000000140532, a genome-scale metabolic model of Beijerinckia indica subsp. indica (strain ATCC 9039 / DSM 1715 / NCIB 8712): 16 reactions and 13 genes.
The model assigns no subsystems; reactions are grouped by the KEGG pathway of their KEGG reaction, so a group may be only a fragment of its pathway. Arrows are two-way because the pipeline did not curate directions.

- D-fructofuranose 1,6-bisphosphate(4-) <-> D-glyceraldehyde 3-phosphate + glycerone phosphate in the intracellular. D-fructose-1,6-bisphosphate D-glyceraldehyde-3-phosphate-lyase (glycerone-phosphate-forming) (EC 4.1.2.13), encoded by Bind_3466.
- glycerone phosphate <-> D-glyceraldehyde 3-phosphate in the intracellular. D-glyceraldehyde-3-phosphate aldose-ketose-isomerase (EC 5.3.1.1), encoded by Bind_1450.
- D-glyceraldehyde + glycerone phosphate <-> D-fructofuranose 1-phosphate(2-) in the intracellular. D-Fructose 1-phosphate D-glyceraldehyde-3-phosphate-lyase (EC 4.1.2.13), encoded by Bind_3466.
- (S)-lactaldehyde + glycerone phosphate <-> L-fuculose 1-phosphate(2-) in the intracellular. L-Fuculose-1-phosphate lactaldehyde-lyase (EC 4.1.2.17), encoded by Bind_1036.
- H2O + D-fructofuranose 1,6-bisphosphate(4-) <-> beta-D-fructofuranose 6-phosphate(2-) + phosphate in the intracellular. D-Fructose-1,6-bisphosphate 1-phosphohydrolase (EC 3.1.3.11), encoded by Bind_1388.
- H(+) + ADP + beta-D-fructofuranose 6-phosphate(2-) <-> beta-D-fructofuranose + ATP in the intracellular. ATP:D-fructose 6-phosphotransferase (EC 2.7.1.1, 2.7.1.4), encoded by Bind_2866.
- H(+) + NADH(2-) + beta-D-fructofuranose <-> D-mannitol + NAD(+) in the intracellular. D-Mannitol:NAD+ 2-oxidoreductase (EC 1.1.1.11, 1.1.1.67), encoded by Bind_2459 or Bind_3797.
- H2O + 2 NAD(+) + GDP-alpha-D-mannose <-> 3 H(+) + 2 NADH(2-) + GDP-D-mannuronate in the intracellular. GDP-D-mannose:NAD+ 6-oxidoreductase (EC 1.1.1.132), encoded by Bind_3885.
- beta-D-fructofuranose 6-phosphate(2-) <-> D-mannopyranose 6-phosphate(2-) in the intracellular. D-mannose-6-phosphate aldose-ketose-isomerase (EC 5.3.1.8), encoded by Bind_1032 or Bind_1192 or Bind_2642.
- 2 H(+) + D-mannopyranose 6-phosphate(2-) + Protein histidine <-> D-mannopyranose + Protein N(pi)-phospho-L-histidine in the intracellular. Protein-N(pai)-phosphohistidine:sugar N(pai)-phosphotransferase (EC 2.7.1.69), encoded by Bind_2738.
- H(+) + D-mannopyranose 6-phosphate(2-) + ADP <-> D-mannopyranose + ATP in the intracellular. ATP:D-mannose 6-phosphotransferase (EC 2.7.1.1, 2.7.1.7), encoded by Bind_2738.
- alpha-D-mannose 1-phosphate(2-) <-> D-mannopyranose 6-phosphate(2-) in the intracellular. D-mannose 6-phosphate 1,6-phosphomutase (EC 5.4.2.8), encoded by Bind_3580.
- H(+) + D-fructofuranose 1,6-bisphosphate(4-) + ADP <-> ATP + beta-D-fructofuranose 6-phosphate(2-) in the intracellular. ATP:D-fructose-6-phosphate 1-phosphotransferase (EC 2.7.1.11), encoded by Bind_1388.
- H(+) + D-fructofuranose 1,6-bisphosphate(4-) + phosphate <-> diphosphate(3-) + beta-D-fructofuranose 6-phosphate(2-) in the intracellular. diphosphate:D-fructose-6-phosphate 1-phosphotransferase (EC 2.7.1.90), encoded by Bind_1388.
- H(+) + GTP + alpha-D-mannose 1-phosphate(2-) <-> diphosphate(3-) + GDP-alpha-D-mannose in the intracellular. GTP:alpha-D-mannose-1-phosphate guanylyltransferase (EC 2.7.7.13), encoded by Bind_1192 or Bind_2642.
- H(+) + GDP-alpha-D-mannose + phosphate <-> H(+) + GDP(2-) + alpha-D-mannose 1-phosphate(2-) in the intracellular. GDP:D-mannose-1-phosphate guanylyltransferase (EC 2.7.7.22), encoded by Bind_1192 or Bind_2642.

Genes: Bind_3466, Bind_1450, Bind_1388, Bind_2459, Bind_3797, Bind_2738, Bind_2866, Bind_1032, Bind_1192, Bind_2642, Bind_3580, Bind_3885, Bind_1036

Subsystem: Fructose and mannose metabolism